Pathway: Carbon fixation pathways in prokaryotes - Enterobacter hormaechei subsp. hoffmannii ECR091
KEGG pathway eclc00720
Organism: Enterobacter hormaechei subsp. hoffmannii ECR091 (Prokaryotes > Bacteria > Enterobacteria > Enterobacter)
The steps and any description are KEGG's general ones. This genome's genes are matched to them by orthology.
Class: Metabolism > Energy metabolism

Phosphate acetyltransferase-acetate kinase pathway, acetyl-CoA => acetate (module M00579, complete in this genome)
Step 1: Acetyl-CoA <=> Acetyl phosphate. Acetyl-CoA + Orthophosphate <=> CoA + Acetyl phosphate (R00230, EC 2.3.1.8). Catalysed by phosphate acetyltransferase: ECR091_15030.
Step 2: Acetyl phosphate <=> Acetate. ATP + Acetate <=> ADP + Acetyl phosphate (R00315, EC 2.7.2.1). Catalysed by acetate kinase: ECR091_15025.

Reductive citrate cycle (Arnon-Buchanan cycle) (module M00173, partly present)
Step 1: Acetyl-CoA => Pyruvate. 2 Reduced ferredoxin + Acetyl-CoA + CO2 + 2 H+ <=> 2 Oxidized ferredoxin + Pyruvate + CoA (R01196, EC 1.2.7.1). Catalysed by pyruvate-ferredoxin/flavodoxin oxidoreductase: ECR091_11250. Alternatively: Pyruvate + CoA + Oxidized flavodoxin <=> Acetyl-CoA + CO2 + Reduced flavodoxin (R10866, EC 1.2.8.1). Catalysed by pyruvate-ferredoxin/flavodoxin oxidoreductase: ECR091_11250.
Step 2: Pyruvate => Phosphoenolpyruvate. ATP + Pyruvate + H2O <=> AMP + Phosphoenolpyruvate + Orthophosphate (R00199, EC 2.7.9.2). Catalysed by pyruvate, water dikinase: ECR091_08935.
Step 3: Phosphoenolpyruvate => Oxaloacetate. Orthophosphate + Oxaloacetate <=> H2O + Phosphoenolpyruvate + CO2 (R00345, EC 4.1.1.31). Catalysed by phosphoenolpyruvate carboxylase: ECR091_21410.
Step 4: Oxaloacetate => (S)-Malate. (S)-Malate + NAD+ <=> Oxaloacetate + NADH + H+ (R00342, EC 1.1.1.37). Catalysed by malate dehydrogenase: ECR091_19630.
Step 5: (S)-Malate <=> Fumarate. (S)-Malate <=> Fumarate + H2O (R01082, EC 4.2.1.2). Catalysed by fumarate hydratase D: ECR091_09120; fumarate hydratase, class I: ECR091_09525, ECR091_13690; fumarate hydratase, class II: fumC (ECR091_09530); fumarate hydratase E: ECR091_17845.
Step 6: Fumarate <=> Succinate. Quinone + Succinate <=> Hydroquinone + Fumarate (R02164, EC 1.3.5.1). Catalysed by succinate dehydrogenase flavoprotein subunit: sdhA (ECR091_06370); succinate dehydrogenase iron-sulfur subunit: sdhB (ECR091_06375); succinate dehydrogenase cytochrome b subunit: sdhC (ECR091_06360); succinate dehydrogenase membrane anchor subunit: sdhD (ECR091_06365); succinate dehydrogenase flavoprotein subunit: ECR091_02175; succinate dehydrogenase iron-sulfur subunit: ECR091_02170; succinate dehydrogenase subunit C: ECR091_02165; succinate dehydrogenase subunit D: ECR091_02160. Alternatively: Succinate + NAD+ <=> Fumarate + NADH + H+ (R00402, EC 1.3.1.6). Catalysed by fumarate reductase (NADH): ECR091_13680.
Step 7: Succinate => Succinyl-CoA. ATP + Succinate + CoA <=> ADP + Orthophosphate + Succinyl-CoA (R00405, EC 6.2.1.5). Catalysed by succinyl-CoA synthetase alpha subunit: ECR091_06395; succinyl-CoA synthetase beta subunit: sucC (ECR091_06390).
Step 8: Succinyl-CoA => 2-Oxoglutarate. Reaction R01197. No gene is listed for this step.
Step 9: 2-Oxoglutarate => Isocitrate. Isocitrate + NADP+ <=> 2-Oxoglutarate + CO2 + NADPH + H+ (R00267, EC 1.1.1.42). Catalysed by isocitrate dehydrogenase: ECR091_08440.
Step 10: Isocitrate => cis-Aconitate. Isocitrate <=> cis-Aconitate + H2O (R01900, EC 4.2.1.3). Catalysed by aconitate hydratase: ECR091_11645; aconitate hydratase 2 / 2-methylisocitrate dehydratase: ECR091_03790.
Step 11: cis-Aconitate => Citrate. Citrate <=> cis-Aconitate + H2O (R01325, EC 4.2.1.3). Catalysed by aconitate hydratase: ECR091_11645; aconitate hydratase 2 / 2-methylisocitrate dehydratase: ECR091_03790.
Step 12: Citrate => (3S)-Citryl-CoA. Reaction R01322. No gene is listed for this step.
Step 13: (3S)-Citryl-CoA => Oxaloacetate + Acetyl-CoA. Reaction R00354. No gene is listed for this step.

Further reactions
* Acetyl-CoA => Malonyl-CoA. ATP + Acetyl-CoA + HCO3- <=> ADP + Orthophosphate + Malonyl-CoA (R00742, EC 6.4.1.2). Catalysed by acetyl-CoA carboxylase, biotin carboxylase subunit: ECR091_19740; acetyl-CoA carboxylase carboxyl transferase subunit alpha: ECR091_04110; acetyl-CoA carboxylase carboxyl transferase subunit beta: ECR091_15150; acetyl-CoA carboxylase biotin carboxyl carrier protein: ECR091_19735.
* Acetoacetyl-CoA => Acetyl-CoA. 2 Acetyl-CoA <=> CoA + Acetoacetyl-CoA (R00238, EC 2.3.1.9). Catalysed by acetyl-CoA C-acetyltransferase: ECR091_17405.
* CO2 => Formate. CO2 + Hydrogen <=> Formate (R12754, EC 1.17.98.5). Catalysed by formate dehydrogenase (hydrogenase) / hydrogen-dependent carbon dioxide reductase: ECR091_01855, ECR091_01860, ECR091_09015.
* 10-Formyltetrahydrofolate => 5,10-Methenyltetrahydrofolate. 5,10-Methenyltetrahydrofolate + H2O <=> 10-Formyltetrahydrofolate + H+ (R01655, EC 3.5.4.9). Catalysed by methylenetetrahydrofolate dehydrogenase (NADP+) / methenyltetrahydrofolate cyclohydrolase: ECR091_05385.
* 5,10-Methenyltetrahydrofolate => 5,10-Methylenetetrahydrofolate. 5,10-Methylenetetrahydrofolate + NADP+ <=> 5,10-Methenyltetrahydrofolate + NADPH (R01220, EC 1.5.1.5). Catalysed by methylenetetrahydrofolate dehydrogenase (NADP+) / methenyltetrahydrofolate cyclohydrolase: ECR091_05385.
* 5,10-Methylenetetrahydrofolate => 5-Methyltetrahydrofolate. 5-Methyltetrahydrofolate + NAD+ <=> 5,10-Methylenetetrahydrofolate + NADH + H+ (R07168, EC 1.5.1.54). Catalysed by methylenetetrahydrofolate reductase (NADH): metF (ECR091_21435).
* Acetate => Acetyl-CoA. ATP + Acetate + CoA <=> AMP + Diphosphate + Acetyl-CoA (R00235, EC 6.2.1.1). Catalysed by acetyl-CoA synthetase: ECR091_01835.

Other genes on the map
* [EC:4.2.1.2]

Modules complete in this genome
* Phosphate acetyltransferase-acetate kinase pathway, acetyl-CoA => acetate (M00579)
